A KEGG organism pathway
Organism: Bifidobacterium longum NCC2705 (Prokaryotes > Bacteria > Actinomycetota > Bifidobacterium)
Derived from the reference map by orthology, which does not show that the pathway is active here.

[Reaction sequence 1]
1) Pyruvate => (S)-2-Acetolactate. (S)-2-Acetolactate + CO2 <=> 2 Pyruvate (R00226, EC 2.2.1.6). Catalysed by acetolactate synthase I/II/III large subunit: ilvB (BL0296); acetolactate synthase I/III small subunit: ilvN (BL0297).
2) (S)-2-Acetolactate <=> 3-Hydroxy-3-methyl-2-oxobutanoic acid (R05071, EC 1.1.1.86). Catalysed by ketol-acid reductoisomerase: ilvC1 (BL0530), ilvC2 (BL0531).
3) 3-Hydroxy-3-methyl-2-oxobutanoic acid => (R)-2,3-Dihydroxy-3-methylbutanoate. (R)-2,3-Dihydroxy-3-methylbutanoate + NADP+ <=> 3-Hydroxy-3-methyl-2-oxobutanoic acid + NADPH + H+ (R04440, EC 1.1.1.86). Catalysed by ketol-acid reductoisomerase: ilvC1, ilvC2.
- Alternative to steps 2-3: (S)-2-Acetolactate => (R)-2,3-Dihydroxy-3-methylbutanoate. (R)-2,3-Dihydroxy-3-methylbutanoate + NADP+ <=> (S)-2-Acetolactate + NADPH + H+ (R04439, EC 1.1.1.86). Catalysed by ketol-acid reductoisomerase: ilvC1, ilvC2.
4) (R)-2,3-Dihydroxy-3-methylbutanoate => 3-Methyl-2-oxobutanoic acid. (R)-2,3-Dihydroxy-3-methylbutanoate <=> 3-Methyl-2-oxobutanoic acid + H2O (R04441, EC 4.2.1.9). Catalysed by dihydroxy-acid dehydratase: ilvD (BL1788).
5) 3-Methyl-2-oxobutanoic acid <=> L-Valine. L-Valine + 2-Oxoglutarate <=> 3-Methyl-2-oxobutanoic acid + L-Glutamate (R01214, EC 2.6.1.42). Catalysed by branched-chain amino acid aminotransferase: ilvE (BL0852).
6) New starting compound: 2-Oxobutanoate => (S)-2-Aceto-2-hydroxybutanoate. Pyruvate + 2-Oxobutanoate <=> (S)-2-Aceto-2-hydroxybutanoate + CO2 (R08648, EC 2.2.1.6). Catalysed by acetolactate synthase I/II/III large subunit: ilvB; acetolactate synthase I/III small subunit: ilvN.
7) (S)-2-Aceto-2-hydroxybutanoate <=> (R)-3-Hydroxy-3-methyl-2-oxopentanoate (R05069, EC 1.1.1.86). Catalysed by ketol-acid reductoisomerase: ilvC1, ilvC2.
8) (R)-3-Hydroxy-3-methyl-2-oxopentanoate => (R)-2,3-Dihydroxy-3-methylpentanoate. (R)-2,3-Dihydroxy-3-methylpentanoate + NADP+ <=> (R)-3-Hydroxy-3-methyl-2-oxopentanoate + NADPH + H+ (R05068, EC 1.1.1.86). Catalysed by ketol-acid reductoisomerase: ilvC1, ilvC2.
9) (R)-2,3-Dihydroxy-3-methylpentanoate => (S)-3-Methyl-2-oxopentanoic acid. (R)-2,3-Dihydroxy-3-methylpentanoate <=> (S)-3-Methyl-2-oxopentanoic acid + H2O (R05070, EC 4.2.1.9). Catalysed by dihydroxy-acid dehydratase: ilvD.
10) (S)-3-Methyl-2-oxopentanoic acid <=> L-Isoleucine. L-Isoleucine + 2-Oxoglutarate <=> (S)-3-Methyl-2-oxopentanoic acid + L-Glutamate (R02199, EC 2.6.1.42). Catalysed by branched-chain amino acid aminotransferase: ilvE.

[Reaction sequence 2]
1) L-Aspartate => 4-Phospho-L-aspartate. ATP + L-Aspartate <=> ADP + 4-Phospho-L-aspartate (R00480, EC 2.7.2.4). Catalysed by aspartate kinase: askA (BL0494).
2) 4-Phospho-L-aspartate => L-Aspartate 4-semialdehyde. L-Aspartate 4-semialdehyde + Orthophosphate + NADP+ <=> 4-Phospho-L-aspartate + NADPH + H+ (R02291, EC 1.2.1.11). Catalysed by aspartate-semialdehyde dehydrogenase: asd (BL0492).
3) L-Aspartate 4-semialdehyde => (2S,4S)-4-Hydroxy-2,3,4,5-tetrahydrodipicolinate. L-Aspartate 4-semialdehyde + Pyruvate <=> (2S,4S)-4-Hydroxy-2,3,4,5-tetrahydrodipicolinate + H2O (R10147, EC 4.3.3.7). Catalysed by 4-hydroxy-tetrahydrodipicolinate synthase: dapA (BL1193).
4) (2S,4S)-4-Hydroxy-2,3,4,5-tetrahydrodipicolinate => 2,3,4,5-Tetrahydrodipicolinate. 2,3,4,5-Tetrahydrodipicolinate + NAD+ + H2O <=> (2S,4S)-4-Hydroxy-2,3,4,5-tetrahydrodipicolinate + NADH + H+ (R04198, EC 1.17.1.8). Catalysed by 4-hydroxy-tetrahydrodipicolinate reductase: dapB (BL1194). Alternatively: 2,3,4,5-Tetrahydrodipicolinate + NADP+ + H2O <=> (2S,4S)-4-Hydroxy-2,3,4,5-tetrahydrodipicolinate + NADPH + H+ (R04199, EC 1.17.1.8). Catalysed by 4-hydroxy-tetrahydrodipicolinate reductase: dapB.
5) 2,3,4,5-Tetrahydrodipicolinate => N-Succinyl-2-L-amino-6-oxoheptanedioate. Succinyl-CoA + 2,3,4,5-Tetrahydrodipicolinate + H2O <=> CoA + N-Succinyl-2-L-amino-6-oxoheptanedioate (R04365, EC 2.3.1.117). Catalysed by 2,3,4,5-tetrahydropyridine-2,6-dicarboxylate N-succinyltransferase: BL1734.
6) N-Succinyl-2-L-amino-6-oxoheptanedioate => N-Succinyl-LL-2,6-diaminoheptanedioate. N-Succinyl-LL-2,6-diaminoheptanedioate + 2-Oxoglutarate <=> N-Succinyl-2-L-amino-6-oxoheptanedioate + L-Glutamate (R04475, EC 2.6.1.17). Catalysed by acetylornithine/N-succinyldiaminopimelate aminotransferase: argD (BL1061).
7) N-Succinyl-LL-2,6-diaminoheptanedioate => LL-2,6-Diaminoheptanedioate. N-Succinyl-LL-2,6-diaminoheptanedioate + H2O <=> Succinate + LL-2,6-Diaminoheptanedioate (R02734, EC 3.5.1.18). Catalysed by succinyl-diaminopimelate desuccinylase: BL0875, dapE (BL1280).
8) LL-2,6-Diaminoheptanedioate <=> meso-2,6-Diaminoheptanedioate (R02735, EC 5.1.1.7). Catalysed by diaminopimelate epimerase: dapF (BL0087).
9) meso-2,6-Diaminoheptanedioate => L-Lysine. meso-2,6-Diaminoheptanedioate <=> L-Lysine + CO2 (R00451, EC 4.1.1.20). Catalysed by diaminopimelate decarboxylase: lysA (BL1273).

[Reaction sequence 3 (genes listed for only part of it)]
1) L-Aspartate => 4-Phospho-L-aspartate. Reaction R00480 (askA), as in step 1 of reaction sequence 2.
2) 4-Phospho-L-aspartate => L-Aspartate 4-semialdehyde. Reaction R02291 (asd), as in step 2 of reaction sequence 2.
3) L-Aspartate 4-semialdehyde => L-Homoserine. L-Homoserine + NAD+ <=> L-Aspartate 4-semialdehyde + NADH + H+ (R01773, EC 1.1.1.3). Catalysed by homoserine dehydrogenase: thrA (BL1274). Alternatively: L-Homoserine + NADP+ <=> L-Aspartate 4-semialdehyde + NADPH + H+ (R01775, EC 1.1.1.3). Catalysed by homoserine dehydrogenase: thrA.
4) L-Homoserine => O-Succinyl-L-homoserine. Succinyl-CoA + L-Homoserine <=> CoA + O-Succinyl-L-homoserine (R01777, EC 2.3.1.46). Catalysed by homoserine O-succinyltransferase/O-acetyltransferase: metA (BL0365).
5) O-Succinyl-L-homoserine => L-Cystathionine. O-Succinyl-L-homoserine + L-Cysteine <=> L-Cystathionine + Succinate (R03260, EC 2.5.1.48). Catalysed by cystathionine gamma-synthase: metB (BL1155).
6) From the product of step 3: L-Homoserine => O-Phospho-L-homoserine. ATP + L-Homoserine <=> ADP + O-Phospho-L-homoserine (R01771, EC 2.7.1.39). Catalysed by homoserine kinase: thrB (BL1275).
7) O-Phospho-L-homoserine => L-Cystathionine. Reaction R13363. No gene is listed for this step.
8) L-Cystathionine => L-Homocysteine. L-Cystathionine + H2O <=> L-Homocysteine + Ammonia + Pyruvate (R01286, EC 4.4.1.13). Catalysed by cysteine-S-conjugate beta-lyase: metC (BL0078); cysteine-S-conjugate beta-lyase: BL1268, BL1776.
9) L-Homocysteine => L-Methionine. 5-Methyltetrahydropteroyltri-L-glutamate + L-Homocysteine <=> Tetrahydropteroyltri-L-glutamate + L-Methionine (R04405, EC 2.1.1.14). Catalysed by 5-methyltetrahydropteroyltriglutamate--homocysteine methyltransferase: metE (BL0798).

[Reaction sequence 4]
1) Glycerone phosphate <=> D-Glyceraldehyde 3-phosphate. D-Glyceraldehyde 3-phosphate <=> Glycerone phosphate (R01015, EC 5.3.1.1). Catalysed by triosephosphate isomerase (TIM): tpi (BL0708).
2) D-Glyceraldehyde 3-phosphate <=> 3-Phospho-D-glyceroyl phosphate. D-Glyceraldehyde 3-phosphate + Orthophosphate + NAD+ <=> 3-Phospho-D-glyceroyl phosphate + NADH + H+ (R01061, EC 1.2.1.12). Catalysed by glyceraldehyde 3-phosphate dehydrogenase (phosphorylating): gap (BL1363).
3) 3-Phospho-D-glyceroyl phosphate <=> 3-Phospho-D-glycerate. ATP + 3-Phospho-D-glycerate <=> ADP + 3-Phospho-D-glyceroyl phosphate (R01512, EC 2.7.2.3). Catalysed by phosphoglycerate kinase: pgk (BL0707).
4) 3-Phospho-D-glycerate <=> 2-Phospho-D-glycerate. 2-Phospho-D-glycerate <=> 3-Phospho-D-glycerate (R01518, EC 5.4.2.11). Catalysed by 2,3-bisphosphoglycerate-dependent phosphoglycerate mutase: BL1447, gpm (BL1656).
5) 2-Phospho-D-glycerate <=> Phosphoenolpyruvate. 2-Phospho-D-glycerate <=> Phosphoenolpyruvate + H2O (R00658, EC 4.2.1.11). Catalysed by enolase 1/2/3: eno (BL1022).
6) Phosphoenolpyruvate => Pyruvate. ATP + Pyruvate <=> ADP + Phosphoenolpyruvate (R00200, EC 2.7.1.40). Catalysed by pyruvate kinase: pyk (BL0988).

[Reaction sequence 5]
1) L-Glutamate => N-Acetyl-L-glutamate. Acetyl-CoA + L-Glutamate <=> CoA + N-Acetyl-L-glutamate (R00259, EC 2.3.1.1). Catalysed by glutamate N-acetyltransferase / amino-acid N-acetyltransferase: argJ (BL1063).
2) N-Acetyl-L-glutamate => N-Acetyl-L-glutamate 5-phosphate. ATP + N-Acetyl-L-glutamate <=> ADP + N-Acetyl-L-glutamate 5-phosphate (R02649, EC 2.7.2.8). Catalysed by acetylglutamate kinase: argB (BL1062).
3) N-Acetyl-L-glutamate 5-phosphate => N-Acetyl-L-glutamate 5-semialdehyde. N-Acetyl-L-glutamate 5-semialdehyde + Orthophosphate + NADP+ <=> N-Acetyl-L-glutamate 5-phosphate + NADPH + H+ (R03443, EC 1.2.1.38). Catalysed by N-acetyl-gamma-glutamyl-phosphate reductase: argC (BL1064).
4) N-Acetyl-L-glutamate 5-semialdehyde => N-Acetylornithine. N-Acetylornithine + 2-Oxoglutarate <=> N-Acetyl-L-glutamate 5-semialdehyde + L-Glutamate (R02283, EC 2.6.1.11). Catalysed by acetylornithine/N-succinyldiaminopimelate aminotransferase: argD.
5) N-Acetylornithine => L-Ornithine. N-Acetylornithine + L-Glutamate <=> L-Ornithine + N-Acetyl-L-glutamate (R02282, EC 2.3.1.35). Catalysed by glutamate N-acetyltransferase / amino-acid N-acetyltransferase: argJ.

[Reaction sequence 6]
1) D-Fructose 6-phosphate + D-Glyceraldehyde 3-phosphate <=> D-Erythrose 4-phosphate + D-Xylulose 5-phosphate (R01067, EC 2.2.1.1). Catalysed by transketolase: tkt (BL0716).
2) D-Erythrose 4-phosphate + D-Fructose 6-phosphate <=> Sedoheptulose 7-phosphate + D-Glyceraldehyde 3-phosphate. Sedoheptulose 7-phosphate + D-Glyceraldehyde 3-phosphate <=> D-Erythrose 4-phosphate + D-Fructose 6-phosphate (R08575, EC 2.2.1.2). Catalysed by transaldolase: tal (BL0715).
3) Sedoheptulose 7-phosphate + D-Glyceraldehyde 3-phosphate <=> D-Ribose 5-phosphate + D-Xylulose 5-phosphate (R01641, EC 2.2.1.1). Catalysed by transketolase: tkt.
4) D-Xylulose 5-phosphate <=> D-Ribulose 5-phosphate. D-Ribulose 5-phosphate <=> D-Xylulose 5-phosphate (R01529, EC 5.1.3.1). Catalysed by ribulose-phosphate 3-epimerase: rpe (BL0753).
5) D-Ribulose 5-phosphate <=> D-Ribose 5-phosphate. D-Ribose 5-phosphate <=> D-Ribulose 5-phosphate (R01056, EC 5.3.1.6). Catalysed by ribose 5-phosphate isomerase A: BL1623.

[Reaction sequence 7]
1) 3-Phospho-D-glycerate <=> 3-Phosphonooxypyruvate. 3-Phospho-D-glycerate + NAD+ <=> 3-Phosphonooxypyruvate + NADH + H+ (R01513, EC 1.1.1.95). Catalysed by D-3-phosphoglycerate dehydrogenase / 2-oxoglutarate reductase: serA (BL1313).
2) 3-Phosphonooxypyruvate <=> O-Phospho-L-serine. O-Phospho-L-serine + 2-Oxoglutarate <=> 3-Phosphonooxypyruvate + L-Glutamate (R04173, EC 2.6.1.52). Catalysed by phosphoserine aminotransferase: serC (BL1660).
3) O-Phospho-L-serine => L-Serine. O-Phospho-L-serine + H2O <=> L-Serine + Orthophosphate (R00582, EC 3.1.3.3). Catalysed by phosphoserine phosphatase: serB (BL1792).

[Reaction sequence 8]
1) Oxaloacetate + Acetyl-CoA => Citrate. Citrate + CoA <=> Acetyl-CoA + H2O + Oxaloacetate (R00351, EC 2.3.3.1). Catalysed by citrate synthase: gltA2 (BL1733).
2) Citrate => Isocitrate. Citrate <=> cis-Aconitate + H2O (R01325, EC 4.2.1.3). Catalysed by aconitate hydratase A / 2-methylisocitrate dehydratase: acn (BL1397). Then: Isocitrate <=> cis-Aconitate + H2O (R01900, EC 4.2.1.3). Catalysed by aconitate hydratase A / 2-methylisocitrate dehydratase: acn. Alternatively: Citrate <=> Isocitrate (R01324, EC 4.2.1.3). Catalysed by aconitate hydratase A / 2-methylisocitrate dehydratase: acn.
3) Isocitrate => 2-Oxoglutarate. Isocitrate + NADP+ <=> Oxalosuccinate + NADPH + H+ (R01899, EC 1.1.1.42). Catalysed by isocitrate dehydrogenase: icd1 (BL1499). Then: Oxalosuccinate <=> 2-Oxoglutarate + CO2 (R00268, EC 1.1.1.42). Catalysed by isocitrate dehydrogenase: icd1. Alternatively: Isocitrate + NADP+ <=> 2-Oxoglutarate + CO2 + NADPH + H+ (R00267, EC 1.1.1.42). Catalysed by isocitrate dehydrogenase: icd1.

[Reaction sequence 9]
1) L-Glutamate => L-Glutamyl 5-phosphate. ATP + L-Glutamate <=> ADP + L-Glutamyl 5-phosphate (R00239, EC 2.7.2.11). Catalysed by glutamate 5-kinase: proB (BL1285).
2) L-Glutamyl 5-phosphate => L-Glutamate 5-semialdehyde. L-Glutamate 5-semialdehyde + Orthophosphate + NADP+ <=> L-Glutamyl 5-phosphate + NADPH + H+ (R03313, EC 1.2.1.41). Catalysed by glutamate-5-semialdehyde dehydrogenase: proA (BL1034).
3) L-Glutamate 5-semialdehyde => (S)-1-Pyrroline-5-carboxylate. L-Glutamate 5-semialdehyde <=> (S)-1-Pyrroline-5-carboxylate + H2O (R03314). Non-enzymatic.
4) (S)-1-Pyrroline-5-carboxylate => L-Proline. L-Proline + NADP+ <=> (S)-1-Pyrroline-5-carboxylate + NADPH + H+ (R01251, EC 1.5.1.2). Catalysed by pyrroline-5-carboxylate reductase: proC (BL0927).

[Reaction sequence 10]
1) Carbamoyl phosphate + L-Ornithine => L-Citrulline. Carbamoyl phosphate + L-Ornithine <=> Orthophosphate + L-Citrulline (R01398, EC 2.1.3.3). Catalysed by ornithine carbamoyltransferase: argF (BL1060).
2) L-Citrulline + L-Aspartate => N-(L-Arginino)succinate. ATP + L-Citrulline + L-Aspartate <=> AMP + Diphosphate + N-(L-Arginino)succinate (R01954, EC 6.3.4.5). Catalysed by argininosuccinate synthase: argG (BL1058).
3) N-(L-Arginino)succinate => L-Arginine + Fumarate. N-(L-Arginino)succinate <=> Fumarate + L-Arginine (R01086, EC 4.3.2.1). Catalysed by argininosuccinate lyase: argH (BL1057).

[Reaction sequence 11 (genes listed for only part of it)]
1) 5-Phospho-alpha-D-ribose 1-diphosphate => 1-(5-Phospho-D-ribosyl)-ATP. 1-(5-Phospho-D-ribosyl)-ATP + Diphosphate <=> ATP + 5-Phospho-alpha-D-ribose 1-diphosphate (R01071, EC 2.4.2.17). Catalysed by ATP phosphoribosyltransferase: hisG (BL0751).
2) 1-(5-Phospho-D-ribosyl)-ATP => Phosphoribosyl-AMP. 1-(5-Phospho-D-ribosyl)-ATP + H2O <=> Phosphoribosyl-AMP + Diphosphate (R04035, EC 3.6.1.31). Catalysed by phosphoribosyl-ATP pyrophosphohydrolase: hisE (BL0752).
3) Phosphoribosyl-AMP => 5-(5-Phospho-D-ribosylaminoformimino)-1-(5-phosphoribosyl)-imidazole-4-carboxamide. Phosphoribosyl-AMP + H2O <=> 5-(5-Phospho-D-ribosylaminoformimino)-1-(5-phosphoribosyl)-imidazole-4-carboxamide (R04037, EC 3.5.4.19). Catalysed by phosphoribosyl-AMP cyclohydrolase: hisI (BL0686).
4) 5-(5-Phospho-D-ribosylaminoformimino)-1-(5-phosphoribosyl)-imidazole-4-carboxamide <=> N-(5'-Phospho-D-1'-ribulosylformimino)-5-amino-1-(5''-phospho-D-ribosyl)-4-imidazolecarboxamide (R04640, EC 5.3.1.16). Catalysed by phosphoribosyl isomerase A: hisA (BL1300).
5) N-(5'-Phospho-D-1'-ribulosylformimino)-5-amino-1-(5''-phospho-D-ribosyl)-4-imidazolecarboxamide => D-erythro-1-(Imidazol-4-yl)glycerol 3-phosphate. N-(5'-Phospho-D-1'-ribulosylformimino)-5-amino-1-(5''-phospho-D-ribosyl)-4-imidazolecarboxamide + L-Glutamine <=> D-erythro-1-(Imidazol-4-yl)glycerol 3-phosphate + 1-(5'-Phosphoribosyl)-5-amino-4-imidazolecarboxamide + L-Glutamate (R04558, EC 4.3.2.10). Catalysed by imidazole glycerol-phosphate synthase subunit HisF: hisF (BL0685); imidazole glycerol-phosphate synthase subunit HisH: hisH (BL1299).
6) D-erythro-1-(Imidazol-4-yl)glycerol 3-phosphate => 3-(Imidazol-4-yl)-2-oxopropyl phosphate. D-erythro-1-(Imidazol-4-yl)glycerol 3-phosphate <=> 3-(Imidazol-4-yl)-2-oxopropyl phosphate + H2O (R03457, EC 4.2.1.19). Catalysed by imidazoleglycerol-phosphate dehydratase: hisB (BL1297).
7) 3-(Imidazol-4-yl)-2-oxopropyl phosphate => L-Histidinol phosphate. L-Histidinol phosphate + 2-Oxoglutarate <=> 3-(Imidazol-4-yl)-2-oxopropyl phosphate + L-Glutamate (R03243, EC 2.6.1.9). Catalysed by histidinol-phosphate aminotransferase: hisC (BL1296).
8) L-Histidinol phosphate => L-Histidinol. Reaction R03013. No gene is listed for this step.
9) L-Histidinol => L-Histidinal. L-Histidinol + NAD+ <=> L-Histidinal + NADH + H+ (R03012, EC 1.1.1.23). Catalysed by histidinol dehydrogenase: hisD (BL1295).
10) L-Histidinal => L-Histidine. L-Histidinal + H2O + NAD+ <=> L-Histidine + NADH + H+ (R01163, EC 1.1.1.23). Catalysed by histidinol dehydrogenase: hisD.

[Reaction sequence 12 (genes listed for only part of it)]
1) Phosphoenolpyruvate + D-Erythrose 4-phosphate => 2-Dehydro-3-deoxy-D-arabino-heptonate 7-phosphate. Phosphoenolpyruvate + D-Erythrose 4-phosphate + H2O <=> 2-Dehydro-3-deoxy-D-arabino-heptonate 7-phosphate + Orthophosphate (R01826, EC 2.5.1.54). Catalysed by 3-deoxy-7-phosphoheptulonate synthase: aroG (BL0319), aroG2 (BL0320).
2) 2-Dehydro-3-deoxy-D-arabino-heptonate 7-phosphate => 3-Dehydroquinate. 2-Dehydro-3-deoxy-D-arabino-heptonate 7-phosphate <=> 3-Dehydroquinate + Orthophosphate (R03083, EC 4.2.3.4). Catalysed by shikimate kinase / 3-dehydroquinate synthase: aroB (BL0877).
3) 3-Dehydroquinate => 3-Dehydroshikimate. 3-Dehydroquinate <=> 3-Dehydroshikimate + H2O (R03084, EC 4.2.1.10). Catalysed by 3-dehydroquinate dehydratase II: aroQ (BL0876).
4) 3-Dehydroshikimate => Shikimate. Reaction R02413. No gene is listed for this step.
5) Shikimate => Shikimate 3-phosphate. ATP + Shikimate <=> ADP + Shikimate 3-phosphate (R02412, EC 2.7.1.71). Catalysed by shikimate kinase / 3-dehydroquinate synthase: aroB.
6) Shikimate 3-phosphate => 5-O-(1-Carboxyvinyl)-3-phosphoshikimate. Phosphoenolpyruvate + Shikimate 3-phosphate <=> Orthophosphate + 5-O-(1-Carboxyvinyl)-3-phosphoshikimate (R03460, EC 2.5.1.19). Catalysed by 3-phosphoshikimate 1-carboxyvinyltransferase: BL0970.
7) 5-O-(1-Carboxyvinyl)-3-phosphoshikimate => Chorismate. 5-O-(1-Carboxyvinyl)-3-phosphoshikimate <=> Chorismate + Orthophosphate (R01714, EC 4.2.3.5). Catalysed by chorismate synthase: aroC (BL0878).

[Reaction sequence 13]
1) Chorismate <=> Prephenate (R01715, EC 5.4.99.5). Catalysed by chorismate mutase: BL0397; chorismate mutase / prephenate dehydratase: pheA (BL1381).
2) Prephenate => Phenylpyruvate. Prephenate <=> Phenylpyruvate + H2O + CO2 (R01373, EC 4.2.1.51). Catalysed by chorismate mutase / prephenate dehydratase: pheA.
3) Phenylpyruvate => L-Phenylalanine. L-Phenylalanine + 2-Oxoglutarate <=> Phenylpyruvate + L-Glutamate (R00694, EC 2.6.1.1, 2.6.1.9). Catalysed by aspartate aminotransferase: aspC (BL1286); histidinol-phosphate aminotransferase: hisC; aspartate aminotransferase: BL0783.

[Reaction sequence 14]
1) Chorismate => Prephenate. Reaction R01715 (BL0397, pheA), as in step 1 of reaction sequence 13.
2) Prephenate => 3-(4-Hydroxyphenyl)pyruvate. Prephenate + NAD+ <=> 3-(4-Hydroxyphenyl)pyruvate + CO2 + NADH + H+ (R01728, EC 1.3.1.12). Catalysed by prephenate dehydrogenase: tyrA (BL1382).
3) 3-(4-Hydroxyphenyl)pyruvate => L-Tyrosine. L-Tyrosine + 2-Oxoglutarate <=> 3-(4-Hydroxyphenyl)pyruvate + L-Glutamate (R00734, EC 2.6.1.1, 2.6.1.9). Catalysed by aspartate aminotransferase: aspC; histidinol-phosphate aminotransferase: hisC; aspartate aminotransferase: BL0783.

[Reaction sequence 15 (genes listed for only part of it)]
1) Pyruvate => (R)-2-Methylmalate. Reaction R07399. No gene is listed for this step.
2) (R)-2-Methylmalate => 2-Methylmaleate. (R)-2-Methylmalate <=> 2-Methylmaleate + H2O (R03896, EC 4.2.1.35). Catalysed by 3-isopropylmalate/(R)-2-methylmalate dehydratase large subunit: leuC (BL1262); 3-isopropylmalate/(R)-2-methylmalate dehydratase small subunit: leuD (BL1263).
3) 2-Methylmaleate => D-erythro-3-Methylmalate. 2-Methylmaleate + H2O <=> D-erythro-3-Methylmalate (R03898, EC 4.2.1.35). Catalysed by 3-isopropylmalate/(R)-2-methylmalate dehydratase large subunit: leuC; 3-isopropylmalate/(R)-2-methylmalate dehydratase small subunit: leuD.
4) D-erythro-3-Methylmalate => 2-Oxobutanoate. 2-Oxobutanoate + CO2 + NADH + H+ <=> D-erythro-3-Methylmalate + NAD+ (R00994, EC 1.1.1.85). Catalysed by 3-isopropylmalate dehydrogenase: leuB (BL1218).

[Reaction sequence 16 (genes listed for only part of it)]
1) L-Methionine => S-Adenosyl-L-methionine. Orthophosphate + Diphosphate + S-Adenosyl-L-methionine <=> ATP + L-Methionine + H2O (R00177, EC 2.5.1.6). Catalysed by S-adenosylmethionine synthetase: metK (BL1786).
2) S-Adenosyl-L-methionine => S-Adenosyl-L-homocysteine. Reaction R10404. No gene is listed for this step.
3) S-Adenosyl-L-homocysteine => S-Ribosyl-L-homocysteine. S-Adenosyl-L-homocysteine + H2O <=> S-Ribosyl-L-homocysteine + Adenine (R00194, EC 3.2.2.9). Catalysed by adenosylhomocysteine nucleosidase: pfs (BL0318).
4) S-Ribosyl-L-homocysteine => L-Homocysteine. S-Ribosyl-L-homocysteine <=> (S)-4,5-Dihydroxypentane-2,3-dione + L-Homocysteine (R01291, EC 4.4.1.21). Catalysed by S-ribosylhomocysteine lyase: BL1152.
5) L-Homocysteine => L-Cystathionine. Reaction R10305. No gene is listed for this step.
6) L-Cystathionine => L-Cysteine. Reaction R01001. No gene is listed for this step.

[Further reactions]
- L-Threonine => 2-Oxobutanoate. L-Threonine <=> 2-Oxobutanoate + Ammonia (R00996, EC 4.3.1.19). Catalysed by threonine dehydratase: tdcB (BL1527).
- Chorismate => Anthranilate. Chorismate + Ammonia <=> Anthranilate + Pyruvate + H2O (R00985, EC 4.1.3.27). Catalysed by anthranilate synthase component I: trpE (BL0687).
- Chorismate => Anthranilate. Chorismate + L-Glutamine <=> Anthranilate + Pyruvate + L-Glutamate (R00986, EC 4.1.3.27). Catalysed by anthranilate synthase component I: trpE.
- Anthranilate => N-(5-Phospho-D-ribosyl)anthranilate. N-(5-Phospho-D-ribosyl)anthranilate + Diphosphate <=> Anthranilate + 5-Phospho-alpha-D-ribose 1-diphosphate (R01073, EC 2.4.2.18). Catalysed by anthranilate phosphoribosyltransferase: trpD (BL1422).
- N-(5-Phospho-D-ribosyl)anthranilate <=> 1-(2-Carboxyphenylamino)-1-deoxy-D-ribulose 5-phosphate (R03509, EC 5.3.1.24). Catalysed by phosphoribosyl isomerase A: hisA.
- Indoleglycerol phosphate => L-Tryptophan. L-Serine + Indoleglycerol phosphate <=> L-Tryptophan + D-Glyceraldehyde 3-phosphate + H2O (R02722, EC 4.2.1.20). Catalysed by tryptophan synthase alpha chain: trpA (BL0755); tryptophan synthase beta chain: trpBC (BL0756).
- O-Phospho-L-homoserine => L-Threonine. O-Phospho-L-homoserine + H2O <=> L-Threonine + Orthophosphate (R01466, EC 4.2.3.1). Catalysed by threonine synthase: thrC (BL1036).
- D-Fructose 1,6-bisphosphate <=> D-Glyceraldehyde 3-phosphate. D-Fructose 1,6-bisphosphate <=> Glycerone phosphate + D-Glyceraldehyde 3-phosphate (R01068, EC 4.1.2.13). Catalysed by fructose-bisphosphate aldolase, class II: fba (BL0550).
- L-Arogenate => L-Phenylalanine. L-Arogenate <=> L-Phenylalanine + H2O + CO2 (R00691, EC 4.2.1.51). Catalysed by chorismate mutase / prephenate dehydratase: pheA.
- L-Serine + L-Homocysteine => L-Cystathionine. L-Serine + L-Homocysteine <=> L-Cystathionine + H2O (R01290, EC 4.2.1.22). Catalysed by cystathionine beta-synthase: cbsSV (BL1156).
- D-Ribose 5-phosphate => 5-Phospho-alpha-D-ribose 1-diphosphate. ATP + D-Ribose 5-phosphate <=> AMP + 5-Phospho-alpha-D-ribose 1-diphosphate (R01049, EC 2.7.6.1). Catalysed by ribose-phosphate pyrophosphokinase: prsA1 (BL0418), prsA2 (BL0963).
- 3-Methyl-2-oxobutanoic acid => alpha-Isopropylmalate. alpha-Isopropylmalate + CoA <=> Acetyl-CoA + 3-Methyl-2-oxobutanoic acid + H2O (R01213, EC 2.3.3.13). Catalysed by 2-isopropylmalate synthase: leuA (BL0488).
- alpha-Isopropylmalate => (2R,3S)-3-Isopropylmalate. (2R,3S)-3-Isopropylmalate <=> alpha-Isopropylmalate (R10170, EC 4.2.1.33). Catalysed by 3-isopropylmalate/(R)-2-methylmalate dehydratase large subunit: leuC; 3-isopropylmalate/(R)-2-methylmalate dehydratase small subunit: leuD.
- (2R,3S)-3-Isopropylmalate => 4-Methyl-2-oxopentanoate. (2R,3S)-3-Isopropylmalate + NAD+ <=> 4-Methyl-2-oxopentanoate + CO2 + NADH + H+ (R10052, EC 1.1.1.85). Catalysed by 3-isopropylmalate dehydrogenase: leuB.
- L-Aspartate <=> Oxaloacetate. L-Aspartate + 2-Oxoglutarate <=> Oxaloacetate + L-Glutamate (R00355, EC 2.6.1.1). Catalysed by aspartate aminotransferase: aspC; aspartate aminotransferase: BL0783.
- L-Glutamate => L-Glutamine. ATP + L-Glutamate + Ammonia <=> ADP + Orthophosphate + L-Glutamine (R00253, EC 6.3.1.2). Catalysed by glutamine synthetase: glnA1 (BL1076), glnA2 (BL1302).
- L-Glutamine => L-Glutamate. 2 L-Glutamate + NADP+ <=> L-Glutamine + 2-Oxoglutarate + NADPH + H+ (R00114, EC 1.4.1.13). Catalysed by glutamate synthase (NADPH) large chain: gltB (BL0834); glutamate synthase (NADPH) small chain: gltD (BL0833).
- L-Threonine <=> Glycine. L-Threonine <=> Glycine + Acetaldehyde (R00751, EC 4.1.2.48). Catalysed by threonine aldolase: BL1103.
- Glycine <=> L-Serine. 5,10-Methylenetetrahydrofolate + Glycine + H2O <=> Tetrahydrofolate + L-Serine (R00945, EC 2.1.2.1). Catalysed by glycine hydroxymethyltransferase: glyA (BL1035).
- L-Serine => Pyruvate. L-Serine <=> Pyruvate + Ammonia (R00220, EC 4.3.1.17, 4.3.1.19). Catalysed by L-serine dehydratase: sdaA (BL1017); threonine dehydratase: tdcB.
- 2-Oxoglutarate <=> L-Glutamate. L-Alanine + 2-Oxoglutarate <=> Pyruvate + L-Glutamate (R00258, EC 2.6.1.2). Catalysed by alanine-synthesizing transaminase: BL0712.
- (S)-1-Pyrroline-5-carboxylate => L-Proline. L-Proline + NAD+ <=> (S)-1-Pyrroline-5-carboxylate + NADH + H+ (R01248, EC 1.5.1.2). Catalysed by pyrroline-5-carboxylate reductase: proC.
- L-Histidinol => L-Histidine. L-Histidinol + 2 NAD+ + H2O <=> L-Histidine + 2 NADH + 2 H+ (R01158, EC 1.1.1.23). Catalysed by histidinol dehydrogenase: hisD.
- L-Leucine <=> 4-Methyl-2-oxopentanoate. L-Leucine + 2-Oxoglutarate <=> 4-Methyl-2-oxopentanoate + L-Glutamate (R01090, EC 2.6.1.42). Catalysed by branched-chain amino acid aminotransferase: ilvE.

The pathway described above: Biosynthesis of amino acids - Bifidobacterium longum NCC2705
KEGG pathway blo01230
Class: Pathway map

[Modules complete in this genome]
- Valine/isoleucine biosynthesis, pyruvate => valine / 2-oxobutanoate => isoleucine (M00019)
- Serine biosynthesis, glycerate-3P => serine (M00020)
- Ornithine biosynthesis, glutamate => ornithine (M00028)
- Citrate cycle, first carbon oxidation, oxaloacetate => 2-oxoglutarate (M00010)
- Glycolysis, core module involving three-carbon compounds (M00002)
- PRPP biosynthesis, ribose-5P => PRPP (M00005)
- Pentose phosphate pathway, non-oxidative phase, fructose-6P => ribose-5P (M00007)
- Proline biosynthesis, glutamate => proline (M00015)
- Lysine biosynthesis, succinyl-DAP pathway, aspartate => lysine (M00016)
- Methionine biosynthesis, aspartate => homoserine => methionine (M00017)
- Threonine biosynthesis, aspartate => homoserine => threonine (M00018)
- Isoleucine biosynthesis, threonine => 2-oxobutanoate => isoleucine (M00570)
- Leucine biosynthesis, 2-oxoisovalerate => 2-oxoisocaproate (M00432)
- Arginine biosynthesis, ornithine => arginine (M00844)
